Cysteine and methionine metabolism in an organism or community that the file does not name
Subsystem of Model Exported from COBRA Toolbox (emilpaulitz/PCM), a genome-scale metabolic model of an organism or community that the file does not name. It holds 48 reactions and 16 genes.

1. ATP:L-aspartate 4-phosphotransferase, EC 2.7.2.4
   Adenosine 5-triphosphate + Aspartate + 69.1767 prot_G00330 -> Adenosine 5-diphosphate + Aspartyl-4-phosphate  (chloroplast)
   Genes: ATBla_1_1G37930
   Rhea 23776, 23777; KEGG R00480; MetaNetX MNXR96085

2. L-Aspartate-4-semialdehyde:NADP+ oxidoreductase (phosphorylating) (reversible), EC 1.2.1.11
   NADPH + H+, proton + Aspartyl-4-phosphate + 0.44804 prot_standard -> NADP+ + Orthophosphate + Aspartate 4-semialdehyde  (chloroplast)
   Rhea 24284, 24285; KEGG R02291; MetaNetX MNXR96039

3. L-Homoserine:NAD+ oxidoreductase (reversible), EC 1.1.1.3
   NADH + H+, proton + Aspartate 4-semialdehyde + 0.155842 prot_G00330 -> Homoserine + NAD+  (chloroplast)
   Genes: ATBla_1_1G37930
   Rhea 15757, 15758; KEGG R01773; MetaNetX MNXR100735

4. H-Ser kinase, EC 2.7.1.39
   Adenosine 5-triphosphate + Homoserine + 0.216762 prot_G00649 -> Adenosine 5-diphosphate + H+, proton + O-Phosphohomoserine  (chloroplast)
   Genes: ATBla_1_2G17480
   Rhea 13985, 13986; KEGG R01771; MetaNetX MNXR100737

5. L-Cysteine:2-oxoglutarate aminotransferase, EC 2.6.1.1
   alpha-Ketoglutarate, 2-Oxoglutarate + H+, proton + Cysteine + 0.0205236 prot_G00554 -> Glutamate + Mercaptopyruvate  (chloroplast)
   Genes: ATBla_1_2G22170
   Rhea 17441, 17442; KEGG R00895; MetaNetX MNXR153293

6. L-Cysteine:2-oxoglutarate aminotransferase (reversible), EC 2.6.1.1
   Glutamate + Mercaptopyruvate + 0.0205236 prot_G00554 -> alpha-Ketoglutarate, 2-Oxoglutarate + H+, proton + Cysteine  (chloroplast)
   Genes: ATBla_1_2G22170
   Rhea 17441, 17442; KEGG R00895; MetaNetX MNXR153293

7. L-Cysteine:2-oxoglutarate aminotransferase, EC 2.6.1.1
   alpha-Ketoglutarate, 2-Oxoglutarate + H+, proton + Cysteine + 0.0206248 prot_G01176 -> Glutamate + Mercaptopyruvate  (chloroplast)
   Genes: ATBla_1_4G38830
   Rhea 17441, 17442; KEGG R00895; MetaNetX MNXR153293

8. L-Cysteine:2-oxoglutarate aminotransferase (reversible), EC 2.6.1.1
   Glutamate + Mercaptopyruvate + 0.0206248 prot_G01176 -> alpha-Ketoglutarate, 2-Oxoglutarate + H+, proton + Cysteine  (chloroplast)
   Genes: ATBla_1_4G38830
   Rhea 17441, 17442; KEGG R00895; MetaNetX MNXR153293

9. 3-Phosphoserine:2-oxoglutarate aminotransferase, EC 2.6.1.52
   alpha-Ketoglutarate, 2-Oxoglutarate + O-Phosphoserine + 0.749197 prot_G00544 -> Glutamate + 3-Phosphohydroxypyruvate  (chloroplast)
   Genes: ATBla_1_2G17800
   Rhea 14329, 14330; KEGG R04173; MetaNetX MNXR162393

10. 3-Phosphoserine:2-oxoglutarate aminotransferase (reversible), EC 2.6.1.52
   Glutamate + 3-Phosphohydroxypyruvate + 0.749197 prot_G00544 -> alpha-Ketoglutarate, 2-Oxoglutarate + O-Phosphoserine  (chloroplast)
   Genes: ATBla_1_2G17800
   Rhea 14329, 14330; KEGG R04173; MetaNetX MNXR162393

11. 3-Phosphoserine:2-oxoglutarate aminotransferase, EC 2.6.1.52
   alpha-Ketoglutarate, 2-Oxoglutarate + O-Phosphoserine + 0.757722 prot_G01183 -> Glutamate + 3-Phosphohydroxypyruvate  (chloroplast)
   Genes: ATBla_1_4G42560
   Rhea 14329, 14330; KEGG R04173; MetaNetX MNXR162393

12. 3-Phosphoserine:2-oxoglutarate aminotransferase (reversible), EC 2.6.1.52
   Glutamate + 3-Phosphohydroxypyruvate + 0.757722 prot_G01183 -> alpha-Ketoglutarate, 2-Oxoglutarate + O-Phosphoserine  (chloroplast)
   Genes: ATBla_1_4G42560
   Rhea 14329, 14330; KEGG R04173; MetaNetX MNXR162393

13. O-phospho-L-serine:hydrogen-sulfide 2-amino-2-carboxyethyltransferase, EC 2.5.1.47
   H+, proton + O-Phosphoserine + Hydrosulfide + 0.0581953 prot_G00498 -> Orthophosphate + Cysteine  (chloroplast)
   Genes: ATBla_1_2G42960
   Rhea 10252, 10253; KEGG R07274; MetaNetX MNXR191292

14. CTH synthase, EC 2.5.1.48
   Cysteine + O-Phosphohomoserine + 0.114183 prot_G00873 -> Orthophosphate + Cystathionine  (chloroplast)
   Genes: ATBla_1_3G10130

15. L-serine hydro-lyase (adding homocysteine; L-cystathionine-forming) (reversible), EC 4.2.1.22
   H2O, water + Cystathionine + 0.44804 prot_standard -> Homocysteine + Serine  (chloroplast)
   Rhea 10112, 10113; KEGG R01290; MetaNetX MNXR97019
   Note: Evidence and GPR from Uniprot or BRENDA

16. L-serine hydro-lyase (adding homocysteine; L-cystathionine-forming), EC 4.2.1.22
   Homocysteine + Serine + 0.44804 prot_standard -> H2O, water + Cystathionine  (chloroplast)
   Rhea 10112, 10113; KEGG R01290; MetaNetX MNXR97019
   Note: Evidence and GPR from Uniprot or BRENDA

17. ATP:L-methionine S-adenosyltransferase, EC 2.5.1.6
   H2O, water + Adenosine 5-triphosphate + L-Methionine + 0.44804 prot_standard -> Orthophosphate + Diphosphate, Pyrophosphate + S-Adenosylmethionine  (chloroplast)
   Rhea 21080, 21081; KEGG R00177; MetaNetX MNXR198486
   Note: Evidence and GPR from Uniprot or BRENDA

18. S-adenosyl-L-homocysteine hydrolase, EC 3.13.2.1
   H2O, water + Adenosylhomocysteine + 0.44804 prot_standard -> Adenosine + Homocysteine  (chloroplast)
   Rhea 21708, 21709; KEGG R00192; MetaNetX MNXR190611
   Note: Evidence and GPR from Uniprot or BRENDA

19. 5-Methyltetrahydropteroyltri-L-glutamate:L-homocysteine S-methyltransferase, EC 2.1.1.14
   5-Methyltetrahydropteroyltri-L-glutamate + Homocysteine + 35.1426 prot_G01433 -> L-Methionine + Tetrahydropteroyltri-L-glutamate  (chloroplast)
   Genes: ATBla_1_5G28580
   Rhea 21196, 21197; KEGG R04405; MetaNetX MNXR145603

20. O-succinyl-L-homoserine succinate-lyase (deaminating; 2-oxobutanoate-forming), EC 2.5.1.48
   H2O, water + O-Succinyl-L-homoserine + 0.44804 prot_standard -> Succinate + 2-Oxobutanoate + Ammonia  (chloroplast)
   KEGG R00999; MetaNetX MNXR104384
   Note: Imported from aragem model, gpr from Uniprot

21. O-succinyl-L-homoserine succinate-lyase (adding cysteine) (reversible), EC 2.5.1.48
   Succinate + Cystathionine + 0.44804 prot_standard -> Cysteine + O-Succinyl-L-homoserine  (chloroplast)
   Rhea 20397, 20398; KEGG R03260; MetaNetX MNXR104380
   Note: Imported from aragem model, gpr from Uniprot

22. cysteine racemase, EC 5.1.1.10
   Cysteine + 0.44804 prot_standard -> D-Cysteine  (chloroplast)
   Rhea 59272, 59273; KEGG R00903; MetaNetX MNXR106740
   Note: Evidence and GPR from Uniprot or BRENDA

23. D-cysteine sulfide-lyase (deaminating; pyruvate-forming), EC 4.4.1.15
   H2O, water + D-Cysteine + 0.44804 prot_standard -> Pyruvate + H+, proton + Hydrosulfide + Ammonia  (chloroplast)
   Rhea 11268, 11269; KEGG R01874; MetaNetX MNXR96992
   Note: Imported from aragem model, gpr from Uniprot

24. O4-succinyl-L-homoserine:hydrogen sulfide S-(3-amino-3-carboxypropyl)transferase;, EC 2.5.1.48
   H+, proton + O-Succinyl-L-homoserine + Hydrosulfide + 0.44804 prot_standard -> Succinate + Homocysteine  (chloroplast)
   Rhea 27826, 27827; KEGG R01288; MetaNetX MNXR104382
   Note: Imported from aragem model, gpr from Uniprot

25. 3-Phospho-D-glycerate:NAD+ 2-oxidoreductase (reversible), EC 1.1.1.95
   NADH + H+, proton + 3-Phosphohydroxypyruvate + 0.00622726 prot_G00313 -> 3-Phosphoglycerate + NAD+  (chloroplast)
   Genes: ATBla_1_1G26470
   Rhea 12641, 12642; KEGG R01513; MetaNetX MNXR102527

26. 3-Phospho-D-glycerate:NAD+ 2-oxidoreductase, EC 1.1.1.95
   3-Phosphoglycerate + NAD+ + 0.103971 prot_G00313 -> NADH + H+, proton + 3-Phosphohydroxypyruvate  (chloroplast)
   Genes: ATBla_1_1G26470
   Rhea 12641, 12642; KEGG R01513; MetaNetX MNXR102527

27. 3-Phospho-D-glycerate:NAD+ 2-oxidoreductase (reversible), EC 1.1.1.95
   NADH + H+, proton + 3-Phosphohydroxypyruvate + 0.00581177 prot_G00701 -> 3-Phosphoglycerate + NAD+  (chloroplast)
   Genes: ATBla_1_3G28680
   Rhea 12641, 12642; KEGG R01513; MetaNetX MNXR102527

28. 3-Phospho-D-glycerate:NAD+ 2-oxidoreductase, EC 1.1.1.95
   3-Phosphoglycerate + NAD+ + 0.0970338 prot_G00701 -> NADH + H+, proton + 3-Phosphohydroxypyruvate  (chloroplast)
   Genes: ATBla_1_3G28680
   Rhea 12641, 12642; KEGG R01513; MetaNetX MNXR102527

29. 3-Phospho-D-glycerate:NAD+ 2-oxidoreductase (reversible), EC 1.1.1.95
   NADH + H+, proton + 3-Phosphohydroxypyruvate + 0.00591697 prot_G01193 -> 3-Phosphoglycerate + NAD+  (chloroplast)
   Genes: ATBla_1_4G41150
   Rhea 12641, 12642; KEGG R01513; MetaNetX MNXR102527

30. 3-Phospho-D-glycerate:NAD+ 2-oxidoreductase, EC 1.1.1.95
   3-Phosphoglycerate + NAD+ + 0.0987901 prot_G01193 -> NADH + H+, proton + 3-Phosphohydroxypyruvate  (chloroplast)
   Genes: ATBla_1_4G41150
   Rhea 12641, 12642; KEGG R01513; MetaNetX MNXR102527

31. L-Homoserine:NAD+ oxidoreductase (reversible), EC 1.1.1.3
   NADH + H+, proton + Aspartate 4-semialdehyde + 0.1574 prot_G01181 -> Homoserine + NAD+  (chloroplast)
   Genes: ATBla_1_4G26780
   Rhea 15757, 15758; KEGG R01773; MetaNetX MNXR100735

32. L-Homoserine:NAD+ oxidoreductase, EC 1.1.1.3
   Homoserine + NAD+ + 0.155842 prot_G00330 -> NADH + H+, proton + Aspartate 4-semialdehyde  (chloroplast)
   Genes: ATBla_1_1G37930
   Rhea 15757, 15758; KEGG R01773; MetaNetX MNXR100735

33. L-homoserine:NADP+ oxidoreductase (reversible), EC 1.1.1.3
   NADPH + H+, proton + Aspartate 4-semialdehyde + 0.155842 prot_G00330 -> NADP+ + Homoserine  (chloroplast)
   Genes: ATBla_1_1G37930
   Rhea 15761, 15762; KEGG R01775; MetaNetX MNXR100734

34. L-Homoserine:NAD+ oxidoreductase, EC 1.1.1.3
   Homoserine + NAD+ + 0.1574 prot_G01181 -> NADH + H+, proton + Aspartate 4-semialdehyde  (chloroplast)
   Genes: ATBla_1_4G26780
   Rhea 15757, 15758; KEGG R01773; MetaNetX MNXR100735

35. L-homoserine:NADP+ oxidoreductase (reversible), EC 1.1.1.3
   NADPH + H+, proton + Aspartate 4-semialdehyde + 0.1574 prot_G01181 -> NADP+ + Homoserine  (chloroplast)
   Genes: ATBla_1_4G26780
   Rhea 15761, 15762; KEGG R01775; MetaNetX MNXR100734

36. L-homoserine:NADP+ oxidoreductase, EC 1.1.1.3
   NADP+ + Homoserine + 0.155842 prot_G00330 -> NADPH + H+, proton + Aspartate 4-semialdehyde  (chloroplast)
   Genes: ATBla_1_1G37930
   Rhea 15761, 15762; KEGG R01775; MetaNetX MNXR100734

37. succinyl-CoA:L-homoserine O-succinyltransferase, EC 2.3.1.46
   H+, proton + Succinyl-CoA + Homoserine + 0.44804 prot_standard -> O-Succinyl-L-homoserine + CoA  (chloroplast)
   Rhea 22008, 22009; KEGG R01777; MetaNetX MNXR188241

38. succinyl-CoA:L-homoserine O-succinyltransferase (reversible), EC 2.3.1.46
   O-Succinyl-L-homoserine + CoA + 0.44804 prot_standard -> H+, proton + Succinyl-CoA + Homoserine  (chloroplast)
   Rhea 22008, 22009; KEGG R01777; MetaNetX MNXR188241

39. L-homoserine:NADP+ oxidoreductase, EC 1.1.1.3
   NADP+ + Homoserine + 0.1574 prot_G01181 -> NADPH + H+, proton + Aspartate 4-semialdehyde  (chloroplast)
   Genes: ATBla_1_4G26780
   Rhea 15761, 15762; KEGG R01775; MetaNetX MNXR100734

40. L-Aspartate-4-semialdehyde:NADP+ oxidoreductase (phosphorylating), EC 1.2.1.11
   NADP+ + Orthophosphate + Aspartate 4-semialdehyde + 0.44804 prot_standard -> NADPH + H+, proton + Aspartyl-4-phosphate  (chloroplast)
   Rhea 24284, 24285; KEGG R02291; MetaNetX MNXR96039

41. O-succinyl-L-homoserine succinate-lyase (adding cysteine), EC 2.5.1.48
   Cysteine + O-Succinyl-L-homoserine + 0.44804 prot_standard -> Succinate + Cystathionine  (chloroplast)
   Rhea 20397, 20398; KEGG R03260; MetaNetX MNXR104380
   Note: Imported from aragem model, gpr from Uniprot

42. O3-acetyl-L-serine:hydrogen-sulfide 2-amino-2-carboxyethyltransferase;, EC 2.5.1.47
   O-Acetyl-L-serine + Hydrosulfide + 0.0413889 prot_G00498 -> Acetate + Cysteine  (chloroplast)
   Genes: ATBla_1_2G42960
   Rhea 14829, 14830; KEGG R00897; MetaNetX MNXR97007

43. L-serine hydro-lyase, EC 4.3.1.17
   Serine + 0.44804 prot_standard -> H2O, water + Dehydroalanine  (chloroplast)
   Rhea 40663, 40664; KEGG R00590; MetaNetX MNXR104344
   Note: Evidence and GPR from Uniprot or BRENDA

44. 3-mercaptopyruvate:sulfide sulfurtransferase, EC 2.8.1.2
   Thioredoxin + Mercaptopyruvate + 0.44804 prot_standard -> Pyruvate + 2 H+, proton + Thioredoxin disulfide + Hydrosulfide  (chloroplast)
   KEGG R03105; MetaNetX MNXR146788
   Note: Evidence and GPR from Uniprot or BRENDA

45. ATP:L-aspartate 4-phosphotransferase, EC 2.7.2.4
   Adenosine 5-triphosphate + Aspartate + 42.631 prot_G00746 -> Adenosine 5-diphosphate + Aspartyl-4-phosphate  (chloroplast)
   Genes: ATBla_1_3G11080
   Rhea 23776, 23777; KEGG R00480; MetaNetX MNXR96085

46. ATP:L-aspartate 4-phosphotransferase, EC 2.7.2.4
   Adenosine 5-triphosphate + Aspartate + 69.8682 prot_G01181 -> Adenosine 5-diphosphate + Aspartyl-4-phosphate  (chloroplast)
   Genes: ATBla_1_4G26780
   Rhea 23776, 23777; KEGG R00480; MetaNetX MNXR96085

47. ATP:L-aspartate 4-phosphotransferase, EC 2.7.2.4
   Adenosine 5-triphosphate + Aspartate + 43.3834 prot_G01400 -> Adenosine 5-diphosphate + Aspartyl-4-phosphate  (chloroplast)
   Genes: ATBla_1_5G21210
   Rhea 23776, 23777; KEGG R00480; MetaNetX MNXR96085

48. O-acetyl-L-serine:thiosulfate 2-amino-2-carboxyethyltransferase, EC 2.5.1.144
   Thiosulfate + O-Acetyl-L-serine + 1.8657 prot_O22682 -> Acetate + H+, proton + S-Sulfo-L-cysteine  (chloroplast)
   Genes: At3g03630
   Rhea 30891, 30892; KEGG R03132; MetaNetX MNXR152865
   Note: Imported from aragem model, gpr from Uniprot

Genes: ATBla_1_3G10130, ATBla_1_2G17480, ATBla_1_1G37930, ATBla_1_3G11080, ATBla_1_4G26780, ATBla_1_5G21210, ATBla_1_2G22170, ATBla_1_4G38830, ATBla_1_2G42960, ATBla_1_1G26470, ATBla_1_3G28680, ATBla_1_4G41150, At3g03630, ATBla_1_2G17800, ATBla_1_4G42560, ATBla_1_5G28580